Lysine metabolism in Staphylococcus aureus subsp aureus 120
Subsystem of AGORA2 Staphylococcus aureus subsp aureus 120, a genome-scale metabolic model of Staphylococcus aureus subsp aureus 120, version 2.01. It holds 8 reactions and 9 genes.

1. 4-hydroxy-tetrahydrodipicolinate synthase
   L-Aspartate 4-semialdehyde + Pyruvate <-> 4-hydroxy-tetrahydrodipicolinate + Water + proton  (cytosol)
   Genes: 1221451.3.2118.peg

2. 4-hydroxy-tetrahydrodipicolinate reductase
   4-hydroxy-tetrahydrodipicolinate + proton + Nicotinamide adenine dinucleotide - reduced <-> Water + Nicotinamide adenine dinucleotide + 2,3,4,5-Tetrahydrodipicolinate  (cytosol)
   Genes: 1221451.3.2117.peg

3. L,L-diaminopimelate aminotransferase (irreversible)
   L-glutamate + Water + proton + 2,3,4,5-Tetrahydrodipicolinate -> LL-2,6-Diaminoheptanedioate + 2-Oxoglutarate  (cytosol)
   Genes: 1221451.3.2277.peg

4. diaminopimelate epimerase, EC 5.1.1.7
   LL-2,6-Diaminoheptanedioate <-> meso-2,6-Diaminoheptanedioate  (cytosol)
   Genes: B703_RS0112420

5. diaminopimelate decarboxylase, EC 4.1.1.20
   meso-2,6-Diaminoheptanedioate + proton -> Carbon dioxide + L-lysine  (cytosol)
   Genes: 1221451.3.360_21.peg

6. lysine decarboxylase, EC 4.1.1.18
   proton + L-lysine -> 1,5-Diaminopentane + Carbon dioxide  (cytosol)
   Genes: B703_RS0104305

7. Acetyl-L,L-diaminopimelate aminotransferase, EC 2.6.1.-
   2-Oxoglutarate + N6-Acetyl-LL-2,6-diaminoheptanedioate <-> N Acetyl L 2 amino 6 oxopimelate + L-glutamate  (cytosol)
   Genes: 1221451.3.1162.peg or 1221451.3.2276.peg

8. N-acetyl-L,L-diaminopimelate deacetylase irreversible
   Water + N6-Acetyl-LL-2,6-diaminoheptanedioate -> LL-2,6-Diaminoheptanedioate + Acetate  (cytosol)
   Genes: 1221451.3.2275_18.peg

Genes: 1221451.3.2277.peg, 1221451.3.2117.peg, 1221451.3.2118.peg, 1221451.3.1162.peg, 1221451.3.2276.peg, 1221451.3.2275_18.peg, 1221451.3.360_21.peg, B703_RS0112420, B703_RS0104305